One subsystem of 565042.3 (emmamglass/ProbioticsAndWomensHealth), a genome-scale metabolic model of Bifidobacterium longum subsp. longum JCM 1217: 17 reactions and 24 genes.
The model file names no subsystems; reactions are grouped by the subsystem or pathway that their identifiers have in BiGG, VMH, KEGG or MetaCyc, so a group may be only a fragment of its pathway.
The model names genes by KEGG entries, such as lrs:PX52LOC_03356. These are probably homologs, not this organism's own genes.

1. Lactose galactohydrolase, EC 3.2.1.108
   beta-Lactose + H2O <-> beta D-Galactose + ALPHA-D-GLUCOSE  (cytosol)
   Genes: lrs:PX52LOC_03356 or bbp:BBPR_0482 or pms:KNP414_06207 or blm:BLLJ_1486

2. Sucrose Alpha-Glucohydrolase, EC 3.2.1.10, 3.2.1.20, 3.2.1.26
   H2O + Sucrose <-> D-Fructose + ALPHA-D-GLUCOSE  (cytosol)
   Genes: asg:FB03_00225 or bll:BLJ_0111 or blm:BLLJ_0112 or fgg:FSB75_01325 or gwc:GWCH70_0704 or blj:BLD_1495 or blm:BLLJ_1871 or aft:BBF96_01660 or blm:BLLJ_1341

3. Stachyose Fructohydrolase, EC 3.2.1.26
   Stachyose + H2O <-> Manninotriose + D-Fructose  (cytosol)
   Genes: asg:FB03_00225 or blm:BLLJ_1341

4. Raffinose Fructohydrolase, EC 3.2.1.26
   Melitose + H2O <-> Melibiose + D-Fructose  (cytosol)
   Genes: asg:FB03_00225 or blm:BLLJ_1341

5. Melibiose Galactohydrolase, EC 3.2.1.22
   H2O + Melibiose <-> alpha-D-Galactose + ALPHA-D-GLUCOSE  (cytosol)
   Genes: bde:BDP_2092 or blm:BLLJ_1885 or bsca:BBSC_0906

6. R06070, EC 3.2.1.-, 3.2.1.22
   H2O + Melitose <-> Sucrose + alpha-D-Galactose  (cytosol)
   Genes: bde:BDP_2092 or blm:BLLJ_1885 or bsca:BBSC_0906

7. 1-alpha-D-Galactosyl-myo-inositol:sucrose, EC 2.4.1.82
   Sucrose + Galactinol <-> L-Inositol + Melitose  (cytosol)
   Genes: mas:Mahau_2006

8. 3-O-Alpha-D-Galactosyl-1D-Myo-Inositol Galactohydrolase, EC 3.2.1.22
   Galactinol + H2O <-> Galactose + L-Inositol  (cytosol)
   Genes: bde:BDP_2092 or blm:BLLJ_1885 or bsca:BBSC_0906

9. ATP:D-galactose 1-phosphotransferase, EC 2.7.1.6
   ATP + Galactose <-> D-Galactose 1-phosphate + ADP + H+  (cytosol)
   Genes: blo:BL1210

10. UDPglucose:alpha-D-galactose-1-phosphate uridylyltransferase, EC 2.7.7.12
   UDP-glucose + D-Galactose 1-phosphate <-> UDP-galactose + Glucose-1-phosphate  (cytosol)
   Genes: blb:BBMN68_1675 or blj:BLD_0974

11. UDP-D-galactopyranose furanomutase, EC 5.4.99.9
   UDP-galactose <-> UDP-D-galacto-1,4-furanose  (cytosol)
   Genes: lacy:A4V08_23345 or blm:BLLJ_1785

12. 4-epimerase, EC 5.1.3.2
   UDP-glucose <-> UDP-galactose  (cytosol)
   Genes: blm:BLLJ_1592 or blj:BLD_1768

13. Manninotriose Galactohydrolase, EC 3.2.1.22
   H2O + Manninotriose <-> Galactose + Melibiose  (cytosol)
   Genes: bde:BDP_2092 or blm:BLLJ_1885 or bsca:BBSC_0906

14. Galactosylglycerol Galactohydrolase, EC 3.2.1.22
   Galactosylglycerol + H2O <-> Glycerol + Galactose  (cytosol)
   Genes: bde:BDP_2092 or blm:BLLJ_1885 or bsca:BBSC_0906

15. Melibiitol Galactohydrolase, EC 3.2.1.22
   Melibiitol + H2O <-> Sorbitol + Galactose  (cytosol)
   Genes: bde:BDP_2092 or blm:BLLJ_1885 or bsca:BBSC_0906

16. Epimelibiose Galactohydrolase, EC 3.2.1.22
   Epimelibiose + H2O <-> D-Mannose + Galactose  (cytosol)
   Genes: bde:BDP_2092 or blm:BLLJ_1885 or bsca:BBSC_0906

17. R03634, EC 3.2.1.22
   H2O + Stachyose <-> Melitose + alpha-D-Galactose  (cytosol)
   Genes: bde:BDP_2092 or blm:BLLJ_1885 or bsca:BBSC_0906

Subsystem: Galactose metabolism